1261068.4 (emmamglass/Gardnerella_Pangenome): genome-scale metabolic model of Gardnerella vaginalis JCP8151B
File 1261068.4.sbml in the GitHub repository emmamglass/Gardnerella_Pangenome.

The model has 707 reactions, 803 metabolites and 446 genes. Metabolites by compartment: cytosol 758, extracellular 45.
The model file names no subsystems; reactions are grouped by the subsystem or pathway that their identifiers have in BiGG, VMH, KEGG or MetaCyc, so a group may be only a fragment of its pathway.

Subsystems (reactions, genes):
- Reactions with no subsystem: 103, 60
- Purine metabolism: 65, 66
- Exchange and demand reactions: 46, 0
- Transport: 42, 0
- Pyrimidine metabolism: 36, 50
- Aminoacyl-tRNA biosynthesis: 20, 23
- Metabolism of xenobiotics by cytochrome P450: 20, 2
- Glycolysis / Gluconeogenesis: 19, 24
- Cysteine and methionine metabolism: 15, 17
- Arginine and proline metabolism: 15, 13
- One carbon pool by folate: 14, 9
- Pentose phosphate pathway: 14, 20
- Porphyrin and chlorophyll metabolism: 12, 13
- Starch and sucrose metabolism: 12, 17
- Phenylalanine, tyrosine and tryptophan biosynthesis: 12, 13
- Amino sugar and nucleotide sugar metabolism: 12, 10
- Glycine, serine and threonine metabolism: 11, 12
- Nicotinate and nicotinamide metabolism: 10, 13
- Alanine, aspartate and glutamate metabolism: 10, 12
- Folate biosynthesis: 10, 4
- Pantothenate and CoA biosynthesis: 8, 6
- Phenylalanine metabolism: 8, 10
- Peptidoglycan biosynthesis: 8, 12
- Terpenoid backbone biosynthesis: 8, 5
- Ubiquinone and other terpenoid-quinone biosynthesis: 7, 4
- Fructose and mannose metabolism: 7, 7
- Galactose metabolism: 6, 8
- Drug metabolism - other enzymes: 6, 5
- Selenocompound metabolism: 6, 13
- Thiamine metabolism: 6, 4
- Propanoate metabolism: 5, 6
- Glycerolipid metabolism: 5, 8
- Glycerophospholipid metabolism: 5, 5
- Riboflavin metabolism: 5, 4
- Vitamin B6 metabolism: 5, 4
- Streptomycin biosynthesis: 5, 6
- Glyoxylate and dicarboxylate metabolism: 4, 5
- Butanoate metabolism: 4, 3
- Drug metabolism - cytochrome P450: 4, 2
- Limonene and pinene degradation: 4, 1
- Valine, leucine and isoleucine degradation: 4, 3
- Tyrosine metabolism: 4, 4
- Pyruvate metabolism: 4, 4
- D-Glutamine and D-glutamate metabolism: 3, 5
- Lysine biosynthesis: 3, 5
- Aminobenzoate degradation: 3, 3
- Sphingolipid metabolism: 3, 5
- Carbon fixation in photosynthetic organisms: 3, 4
- Valine, leucine and isoleucine biosynthesis: 3, 3
- D-Alanine metabolism: 2, 3
- Fatty acid biosynthesis: 2, 4
- Tryptophan metabolism: 2, 3
- molybdenum cofactor biosynthesis: 2, 3
- Biotin metabolism: 2, 2
- Chloroalkane and chloroalkene degradation: 2, 3
- Naphthalene degradation: 2, 2
- Inositol phosphate metabolism: 2, 1
- Methane metabolism: 2, 2
- Pentose and glucuronate interconversions: 2, 3
- Glutathione metabolism: 2, 1
- Cyanoamino acid metabolism: 2, 1
- Citrate cycle (TCA cycle): 2, 3
- Nitrogen metabolism: 2, 4
- Taurine and hypotaurine metabolism: 2, 2
- Butirosin and neomycin biosynthesis: 1, 1
- Sulfur metabolism: 1, 1
- cyanate degradation: 1, 1
- Styrene degradation: 1, 2
- Biosynthesis of ansamycins: 1, 2
- Ascorbate and aldarate metabolism: 1, 1
- Caprolactam degradation: 1, 1
- Chlorocyclohexane and chlorobenzene degradation: 1, 1
- Fatty Acid Degradation: 1, 2
- Retinol metabolism: 1, 1
- lactose degradation II: 1, 1
- Steroid hormone biosynthesis: 1, 1
- S-methyl-5'-thioadenosine degradation III: 1, 1
- superpathway of seleno-compound metabolism: 1, 2
- Nitrotoluene degradation: 1, 1
- Glycosphingolipid biosynthesis - ganglio series: 1, 2
- Phenylpropanoid biosynthesis: 1, 1
- Histidine metabolism: 1, 1
- Synthesis and degradation of ketone bodies: 1, 1
- N-Glycan biosynthesis: 1, 1
- Zeatin biosynthesis: 1, 1
- enterobacterial common antigen biosynthesis: 1, 1
- lovastatin biosynthesis: 1, 0
- assimilatory sulfate reduction II: 1, 0
- L-tyrosine degradation III: 1, 0
- iron reduction and absorption: 1, 0
- superpathway of chorismate metabolism: 1, 0
- hydrogen sulfide biosynthesis II (mammalian): 1, 0
- L-methionine biosynthesis IV (archaea): 1, 0
- superpathway of coenzyme A biosynthesis III (mammals): 1, 0
- nitrogen fixation I (ferredoxin): 1, 0
- hydrogen production I: 1, 0
- 1,3-propanediol biosynthesis (engineered): 1, 0

Biomass reaction Biomass Reaction: 0.4 Protein biosynthesis + 0.15 RNA transcription + 0.05 DNA replication + 0.05 Lipid + 0.2 Cofactor Pool + 20 H2O + 20 ATP => Biomass + 20 ADP + 20 Phosphate